RNA polymerase - Mycobacterium tuberculosis RGTB327
KEGG pathway mtg03020
Organism: Mycobacterium tuberculosis RGTB327 (Prokaryotes > Bacteria > Actinomycetota > Mycobacterium)
Derived from the reference map by orthology, which does not show that the pathway is active here.
Class: Genetic Information Processing > Transcription

## Genes
MRGA327_21330: DNA-directed RNA polymerase subunit alpha [K03040; EC 2.7.7.6]
rpoZ (MRGA327_08710): DNA-directed RNA polymerase subunit omega [K03060; EC 2.7.7.6]
